Phenylalanine metabolism in Staphylococcus aureus A9635
Subsystem of AGORA2 Staphylococcus aureus A9635, a genome-scale metabolic model of Staphylococcus aureus A9635, version 2.01. It holds 11 reactions and 12 genes.

- D-Erythrose 4-phosphate + Water + Phosphoenolpyruvate -> 2-Dehydro-3-deoxy-D-arabino-heptonate 7-phosphate + hydrogenphosphate in the cytosol. 3-deoxy-D-arabino-heptulosonate 7-phosphate synthetase (EC 4.1.2.15), encoded by unknown genes and SALG_RS14295. MetaNetX MNXR1486.
- 2-Dehydro-3-deoxy-D-arabino-heptonate 7-phosphate -> 3-Dehydroquinate + hydrogenphosphate in the cytosol. 3-dehydroquinate synthase (EC 4.2.3.4), encoded by SALG_RS05625. MetaNetX MNXR1594.
- 3-Dehydroquinate -> 3-Dehydroshikimate + Water in the cytosol. 3-dehydroquinate dehydratase, irreversible (EC 4.2.1.10), encoded by SALG_RS10670. MetaNetX MNXR55233.
- 3-Dehydroshikimate + proton + Nicotinamide adenine dinucleotide phosphate - reduced <-> Nicotinamide adenine dinucleotide phosphate + Shikimate in the cytosol. shikimate dehydrogenase (EC 1.1.1.25), encoded by SALG_RS13575. MetaNetX MNXR55917.
- ATP + Shikimate -> ADP + proton + Shikimate 5-phosphate in the cytosol. shikimate kinase (EC 2.7.1.71), encoded by 553583.3.702_1.peg. MetaNetX MNXR4842.
- Phosphoenolpyruvate + Shikimate 5-phosphate <-> 5-O-(1-Carboxyvinyl)-3-phosphoshikimate + hydrogenphosphate in the cytosol. 3-phosphoshikimate 1-carboxyvinyltransferase (EC 2.5.1.19), encoded by 553583.3.19_6.peg. MetaNetX MNXR4464.
- 5-O-(1-Carboxyvinyl)-3-phosphoshikimate -> chorismate + hydrogenphosphate in the cytosol. chorismate synthase (EC 4.2.3.5), encoded by 553583.3.17_9.peg. MetaNetX MNXR1160.
- chorismate -> Prephenate in the cytosol. chorismate mutase (EC 5.4.99.5), encoded by 553583.3.1675_10.peg. MetaNetX MNXR1159.
- L-Arogenate + Oxaloacetate <-> L-aspartate + Prephenate in the cytosol. L-arogenate:2-oxoglutarate aminotransferase (EC 2.6.1.57), encoded by 553583.3.1748_21.peg or 553583.3.533_21.peg or 553583.3.884_17.peg. MetaNetX MNXR8691.
- proton + Prephenate -> Carbon dioxide + Water + keto-phenylpyruvate in the cytosol. prephenate dehydratase (EC 4.2.1.51), encoded by 553583.3.511_13.peg. MetaNetX MNXR4404.
- 2-Oxoglutarate + L-phenylalanine <-> L-glutamate + keto-phenylpyruvate in the cytosol. Phenylalanine Transaminase (EC 2.6.1.1, 2.6.1.42, 2.6.1.5, 2.6.1.57, 2.6.1.58, 2.6.1.9), encoded by 553583.3.1748_21.peg or 553583.3.533_21.peg or 553583.3.884_17.peg. Rhea 25155; KEGG R00694; MetaNetX MNXR102631.

Genes: 553583.3.1675_10.peg, 553583.3.17_9.peg, SALG_RS14295, SALG_RS05625, SALG_RS10670, 553583.3.1748_21.peg, 553583.3.533_21.peg, 553583.3.884_17.peg, 553583.3.511_13.peg, 553583.3.19_6.peg, SALG_RS13575, 553583.3.702_1.peg